KBase model GCF_000023465.1: Folate biosynthesis
Organism: Zunongwangia profunda SM-A87
16 reactions and 17 genes.
The model file names no subsystems; reactions are grouped by the subsystem or pathway that their identifiers have in BiGG, VMH, KEGG or MetaCyc, so a group may be only a fragment of its pathway.

reaction | equation | compartment | EC | gene rule | PMID
5,6,7,8-tetrahydrobiopterin:NAD+ oxidoreductase | NADH + H+ + Dihydrobiopterin ⇌ NAD + Tetrahydrobiopterin | cytosol | 1.5.1.34, 1.6.99.7 | ZPR_RS20595 and ZPR_RS04015 and ZPR_RS13590 | -
5,6,7,8-tetrahydrobiopterin:NADP+ oxidoreductase | NADPH + H+ + Dihydrobiopterin ⇌ NADP + Tetrahydrobiopterin | cytosol | 1.5.1.34 | ZPR_RS20595 and ZPR_RS04015 and ZPR_RS13590 | -
chorismate:L-glutamine aminotransferase | L-Glutamine + Chorismate ⇌ L-Glutamate + ADC | cytosol | 2.6.1.85 | ZPR_RS04000 or ZPR_RS04000 or ZPR_RS13490 | -
7,8-dihydropteroate:L-glutamate ligase (ADP-forming) | ATP + L-Glutamate + Dihydropteroate → ADP + Phosphate + H+ + Dihydrofolate | cytosol | 6.3.2.12, 6.3.2.17 | ZPR_RS18615 | -
Tetrahydrofolate:L-glutamate gamma-ligase (ADP-forming) | ATP + L-Glutamate + Tetrahydrofolate → ADP + Phosphate + H+ + THF-L-glutamate | cytosol | 6.3.2.17 | ZPR_RS18615 | -
4-amino-4-deoxychorismate pyruvate-lyase | ADC → Pyruvate + H+ + ABEE | cytosol | 4.1.3.38 | ZPR_RS11970 | -
2-amino-4-hydroxy-6-hydroxymethyl-7,8-dihydropteridine-diphosphate:4-aminobenzoate 2-amino-4-hydroxydihydropteridine-6-methenyltransferase | ABEE + 2-Amino-4-hydroxy-6-hydroxymethyl-7-8-dihydropteridinediphosphate → PPi + H+ + Dihydropteroate | cytosol | 2.5.1.15 | folP | -
2-amino-4-hydroxy-6-hydroxymethyl-7,8-dihydropteridine:4-aminobenzoate 2-amino-4-hydroxydihydropteridine-6-methenyltransferase | ABEE + 6-hydroxymethyl dihydropterin ⇌ H2O + Dihydropteroate | cytosol | 2.5.1.15 | folP | -
GTP 8,9-hydrolase | H2O + GTP → Formamidopyrimidine nucleoside triphosphate | cytosol | 3.5.4.16 | folE and folE | -
formamidopyrimidine nucleoside triphosphate amidohydrolase | H2O + Formamidopyrimidine nucleoside triphosphate ⇌ Formate + H+ + 2,5-Diaminopyrimidine nucleoside triphosphate | cytosol | 3.5.4.16 | folE and folE | -
2,5-Diaminopyrimidine nucleoside triphosphate mutase | 2,5-Diaminopyrimidine nucleoside triphosphate ⇌ 2,5-Diamino-6-(5'-triphosphoryl-3',4'-trihydroxy-2'-oxopentyl)- amino-4-oxopyrimidine | cytosol | 3.5.4.16 | folE and folE | -
2-Amino-4-hydroxy-6-(erythro-1,2,3-trihydroxypropyl) dihydropteridine triphosphate hydrolase | 2,5-Diamino-6-(5'-triphosphoryl-3',4'-trihydroxy-2'-oxopentyl)- amino-4-oxopyrimidine → H2O + 7,8-Dihydroneopterin 3'-triphosphate | cytosol | 3.5.4.16 | folE and folE | -
2-amino-4-hydroxy-6-(erythro-1,2,3-trihydroxypropyl) dihydropteridine triphosphate lyase | 7,8-Dihydroneopterin 3'-triphosphate ⇌ Triphosphate + 6-Pyruvoyltetrahydropterin | cytosol | 4.2.3.12 | ZPR_RS05640 | -
2-Amino-4-hydroxy-6-(erythro-1,2,3-trihydroxypropyl) dihydropteridine triphosphate phosphohydrolase (alkaline optimum) | 3 H2O + 7,8-Dihydroneopterin 3'-triphosphate → 3 Phosphate + 3 H+ + Dihydroneopterin | cytosol | 3.1.3.1 | ZPR_RS15120 and pafA and ZPR_RS09315 and ZPR_RS09320 | -
2-amino-4-hydroxy-6-(D-erythro-1,2,3-trihydroxypropyl)-7,8-dihydropteridine glycolaldehyde-lyase | Dihydroneopterin ⇌ Glycolaldehyde + 6-hydroxymethyl dihydropterin | cytosol | 4.1.2.25 | folB | -
ATP:2-amino-4-hydroxy-6-hydroxymethyl-7,8-dihydropteridine 6'-pyrophosphotransferase | ATP + 6-hydroxymethyl dihydropterin ⇌ AMP + H+ + 2-Amino-4-hydroxy-6-hydroxymethyl-7-8-dihydropteridinediphosphate | cytosol | 2.7.6.3 | folK and ZPR_RS17665 | -